Propanoate metabolism in Lachnospira multipara LB2003
Subsystem of AGORA2 Lachnospira multipara LB2003, a genome-scale metabolic model of Lachnospira multipara LB2003, version 2.01. It holds 4 reactions and 6 genes.
Reactions are grouped by the subsystem they have in other AGORA2 strains.

1. Acetoacetyl Coenzyme A:Acetate Coa-Transferase, EC 6.2.1.16
   Acetoacetate + ATP + CoA => Acetoacetyl-CoA + AMP + Diphosphate  (cytoplasm)
   Genes: unknown gene and (T537_RS0103190 or T537_RS0105000 or T537_RS0110925)

2. 2-Oxobutanoate formate lyase, EC 2.3.1.54
   2-Oxobutanoate + CoA => Formate + Propanoyl-CoA  (cytoplasm)
   Genes: T537_RS0107535

3. Phosphate acetyltransferase, EC 2.3.1.8
   phosphate + Propanoyl-CoA => CoA + Propanoyl phosphate  (cytoplasm)
   Genes: T537_RS0101450

4. Propionate kinase, EC 2.7.2.1
   ADP + Propanoyl phosphate <=> ATP + Propionate  (cytoplasm)
   Genes: T537_RS0101455